# Cardiolipin Biosynthesis CL(22:5(4Z,7Z,10Z,13Z,16Z)/18:1(11Z)/22:5(7Z,10Z,13Z,16Z,19Z)/18:1(9Z)) (SMP0029902, PW030779)

Organism: Homo sapiens
Category: Metabolic

## Description
Cardiolipin (CL) is an important component of the inner mitochondrial membrane where it constitutes about 20% of the total lipid composition. It is essential for the optimal function of numerous enzymes that are involved in mitochondrial energy metabolism. (Wikipedia) Cardiolipin biosynthesis occurs mainly in the mitochondria, but there also exists an alternative synthesis route for CDP-diacylglycerol that takes place in the endoplasmic reticulum. This second route may supplement this pathway. All membrane-localized enzymes are coloured dark green in the image. First, dihydroxyacetone phosphate (or glycerone phosphate) from glycolysis is used by the cytosolic enzyme glycerol-3-phosphate dehydrogenase [NAD(+)] to synthesize sn-glycerol 3-phosphate. Second, the mitochondrial outer membrane enzyme glycerol-3-phosphate acyltransferase esterifies an acyl-group to the sn-1 position of sn-glycerol 3-phosphate to form 1-acyl-sn-glycerol 3-phosphate (lysophosphatidic acid or LPA). Third, the enzyme 1-acyl-sn-glycerol-3-phosphate acyltransferase converts LPA into phosphatidic acid (PA or 1,2-diacyl-sn-glycerol 3-phosphate) by esterifying an acyl-group to the sn-2 position of the glycerol backbone. PA is then transferred to the inner mitochondrial membrane to continue cardiolipin synthesis. Fourth, magnesium-dependent phosphatidate cytidylyltransferase catalyzes the conversion of PA into CDP-diacylglycerol. Fifth, CDP-diacylglycerol--glycerol-3-phosphate 3-phosphatidyltransferase synthesizes phosphatidylglycerophosphate (PGP). Sixth, phosphatidylglycerophosphatase and protein-tyrosine phosphatase dephosphorylates PGP to form phosphatidylglycerol (PG). Last, cardiolipin synthase catalyzes the synthesis of cardiolipin by transferring a phosphatidyl group from a second CDP-diacylglycerol to PG. It requires a divalent metal cation cofactor.

## Reactions
1. NADH + Dihydroxyacetone phosphate + Hydrogen Ion => NAD + Glycerol 3-phosphate; catalysed by Glycerol-3-phosphate dehydrogenase [NAD(+)], cytoplasmic (GPD1)
2. Osbondoyl-CoA + Glycerol 3-phosphate => Coenzyme A + LPA(22:5(4Z,7Z,10Z,13Z,16Z)/0:0); catalysed by Glycerol-3-phosphate acyltransferase 1, mitochondrial (GPAM)
3. LPA(22:5(4Z,7Z,10Z,13Z,16Z)/0:0) + cis-Vaccenoyl-CoA => Coenzyme A + PA(22:5(4Z,7Z,10Z,13Z,16Z)/18:1(11Z)); catalysed by 1-acyl-sn-glycerol-3-phosphate acyltransferase epsilon (AGPAT5)
4. Cytidine triphosphate + PA(22:5(4Z,7Z,10Z,13Z,16Z)/18:1(11Z)) => CDP-DG(22:5(4Z,7Z,10Z,13Z,16Z)/18:1(11Z)) + Pyrophosphate; catalysed by Phosphatidate cytidylyltransferase 2 (CDS2); EC 2.7.7.41
5. CDP-DG(22:5(4Z,7Z,10Z,13Z,16Z)/18:1(11Z)) + Glycerol 3-phosphate => Cytidine monophosphate + PGP(22:5(4Z,7Z,10Z,13Z,16Z)/18:1(11Z)); catalysed by CDP-diacylglycerol--glycerol-3-phosphate 3-phosphatidyltransferase, mitochondrial (PGS1); EC 2.7.8.5
6. Water + PGP(22:5(4Z,7Z,10Z,13Z,16Z)/18:1(11Z)) => PG(22:5(4Z,7Z,10Z,13Z,16Z)/18:1(11Z)) + Phosphate; catalysed by Phosphatidylglycerophosphatase and protein-tyrosine phosphatase 1 (PTPMT1)
7. CDP-DG(22:5(7Z,10Z,13Z,16Z,19Z)/18:1(9Z)) + PG(22:5(4Z,7Z,10Z,13Z,16Z)/18:1(11Z)) => Cytidine monophosphate + CL(22:5(4Z,7Z,10Z,13Z,16Z)/18:1(11Z)/22:5(7Z,10Z,13Z,16Z,19Z)/18:1(9Z)); catalysed by Cardiolipin synthase (CRLS1)

## Linked pathways
Glycolysis via Dihydroxyacetone phosphate

## Proteins
Phosphatidate cytidylyltransferase 2 (CDS2, O95674); Cardiolipin synthase (CRLS1, Q9UJA2); CDP-diacylglycerol--glycerol-3-phosphate 3-phosphatidyltransferase, mitochondrial (PGS1, Q32NB8); Glycerol-3-phosphate acyltransferase 1, mitochondrial (GPAM, Q9HCL2); Glycerol-3-phosphate dehydrogenase [NAD(+)], cytoplasmic (GPD1, P21695); Phosphatidylglycerophosphatase and protein-tyrosine phosphatase 1 (PTPMT1, Q8WUK0); 1-acyl-sn-glycerol-3-phosphate acyltransferase epsilon (AGPAT5, Q9NUQ2)

## Metabolites
CDP-DG(22:5(4Z,7Z,10Z,13Z,16Z)/18:1(11Z)); CDP-DG(22:5(7Z,10Z,13Z,16Z,19Z)/18:1(9Z)); CL(22:5(4Z,7Z,10Z,13Z,16Z)/18:1(11Z)/22:5(7Z,10Z,13Z,16Z,19Z)/18:1(9Z)); Coenzyme A; Cytidine monophosphate; Cytidine triphosphate; Dihydroxyacetone phosphate; Glycerol 3-phosphate; Hydrogen Ion; LPA(22:5(4Z,7Z,10Z,13Z,16Z)/0:0); NAD; NADH; Osbondoyl-CoA; PA(22:5(4Z,7Z,10Z,13Z,16Z)/18:1(11Z)); PG(22:5(4Z,7Z,10Z,13Z,16Z)/18:1(11Z)); PGP(22:5(4Z,7Z,10Z,13Z,16Z)/18:1(11Z)); Phosphate; Pyrophosphate; Water; cis-Vaccenoyl-CoA

## References
PMID 16678169, PMID 21173190, PMID 22409430, PMID 18238778, PMID 16460752, PMID 24549054, PMID 7772607, PMID 14702039, PMID 17974005